A KEGG organism pathway
Organism: Treponema brennaborense (Prokaryotes > Bacteria > Spirochaetota > Treponema)
Genes are placed on KEGG's reference pathway by orthology. The organism may not use every step.
Only part of this genome's gene assignments is listed here.

[Reaction sequence 1]
(1) ADP => dADP. dADP + Thioredoxin disulfide + H2O <=> Thioredoxin + ADP (R02017, EC 1.17.4.1). Catalysed by ribonucleoside-diphosphate reductase alpha chain: Trebr_0370; ribonucleoside-diphosphate reductase beta chain: Trebr_0369.
(2) dADP <=> dATP. ATP + dADP <=> ADP + dATP (R01137, EC 2.7.4.6). Catalysed by nucleoside-diphosphate kinase: Trebr_1077.
(3) New starting compound: GDP => dGDP. dGDP + Thioredoxin disulfide + H2O <=> GDP + Thioredoxin (R02019, EC 1.17.4.1). Catalysed by ribonucleoside-diphosphate reductase alpha chain: Trebr_0370; ribonucleoside-diphosphate reductase beta chain: Trebr_0369.
(4) dGDP <=> dGTP. ATP + dGDP <=> ADP + dGTP (R01857, EC 2.7.4.6). Catalysed by nucleoside-diphosphate kinase: Trebr_1077.
(5) New starting compound: CDP => dCDP. dCDP + Thioredoxin disulfide + H2O <=> Thioredoxin + CDP (R02024, EC 1.17.4.1). Catalysed by ribonucleoside-diphosphate reductase alpha chain: Trebr_0370; ribonucleoside-diphosphate reductase beta chain: Trebr_0369.
(6) dCDP <=> dCTP. ATP + dCDP <=> ADP + dCTP (R02326, EC 2.7.4.6). Catalysed by nucleoside-diphosphate kinase: Trebr_1077.
(7) New starting compound: UDP <=> dUDP. dUDP + Thioredoxin disulfide + H2O <=> Thioredoxin + UDP (R02018, EC 1.17.4.1). Catalysed by ribonucleoside-diphosphate reductase alpha chain: Trebr_0370; ribonucleoside-diphosphate reductase beta chain: Trebr_0369.
(8) dUDP <=> dUTP. ATP + dUDP <=> ADP + dUTP (R02331, EC 2.7.4.6). Catalysed by nucleoside-diphosphate kinase: Trebr_1077.

[Reaction sequence 2 (genes listed for only part of it)]
(1) UDP <=> dUDP. Reaction R02018 (Trebr_0370, Trebr_0369), as in step 7 of reaction sequence 1.
(2) dUDP <=> dUTP. Reaction R02331 (Trebr_1077), as in step 8 of reaction sequence 1.
(3) dUTP => dUMP. dUTP + H2O <=> dUMP + Diphosphate (R02100, EC 3.6.1.23). Catalysed by dUTP diphosphatase: Trebr_1252.
(4) dUMP => dTMP. 5,10-Methylenetetrahydrofolate + dUMP + NADPH + H+ <=> Tetrahydrofolate + dTMP + NADP+ (R06613, EC 2.1.1.148). Catalysed by thymidylate synthase (FAD): Trebr_0483.
(5) dTMP => dTDP. Reaction R02094.
(6) dTDP <=> dTTP. ATP + dTDP <=> ADP + dTTP (R02093, EC 2.7.4.6). Catalysed by nucleoside-diphosphate kinase: Trebr_1077.

[Reaction sequence 3]
(1) IMP => N6-(1,2-Dicarboxyethyl)-AMP. GTP + IMP + L-Aspartate <=> GDP + Orthophosphate + N6-(1,2-Dicarboxyethyl)-AMP (R01135, EC 6.3.4.4). Catalysed by adenylosuccinate synthase: Trebr_1884.
(2) N6-(1,2-Dicarboxyethyl)-AMP => AMP. N6-(1,2-Dicarboxyethyl)-AMP <=> Fumarate + AMP (R01083, EC 4.3.2.2). Catalysed by adenylosuccinate lyase: Trebr_1674.
(3) AMP <=> ADP. ATP + AMP <=> 2 ADP (R00127, EC 2.7.4.3). Catalysed by adenylate kinase: Trebr_0729.
(4) ADP <=> ATP. ATP + NDP <=> ADP + Nucleoside triphosphate (R00331, EC 2.7.4.6). Catalysed by nucleoside-diphosphate kinase: Trebr_1077.

[Reaction sequence 4 (genes listed for only part of it)]
(1) IMP => Xanthosine 5'-phosphate. IMP + NAD+ + H2O <=> Xanthosine 5'-phosphate + NADH + H+ (R01130, EC 1.1.1.205). Catalysed by IMP dehydrogenase: Trebr_1826.
(2) Xanthosine 5'-phosphate => GMP. ATP + Xanthosine 5'-phosphate + Ammonia <=> AMP + Diphosphate + GMP (R01230, EC 6.3.5.2). Catalysed by GMP synthase (glutamine-hydrolysing): Trebr_1074. Alternatively: ATP + Xanthosine 5'-phosphate + L-Glutamine + H2O <=> AMP + Diphosphate + GMP + L-Glutamate (R01231, EC 6.3.5.2). Catalysed by GMP synthase (glutamine-hydrolysing): Trebr_1074.
(3) GMP <=> GDP. Reaction R00332.
(4) GDP <=> GTP. ATP + GDP <=> ADP + GTP (R00330, EC 2.7.4.6). Catalysed by nucleoside-diphosphate kinase: Trebr_1077.

[Reaction sequence 5 (genes listed for only part of it)]
(1) AMP => IMP. Reaction R00181.
(2) IMP => Inosine. IMP + H2O <=> Inosine + Orthophosphate (R01126, EC 3.1.3.5). Catalysed by 5'/3'-nucleotidase: Trebr_1203; 5'-nucleotidase / UDP-sugar diphosphatase: Trebr_0065, Trebr_2434.
(3) From the substrate of step 1: AMP => Adenosine. AMP + H2O <=> Adenosine + Orthophosphate (R00183, EC 3.1.3.5). Catalysed by 5'/3'-nucleotidase: Trebr_1203; 5'-nucleotidase / UDP-sugar diphosphatase: Trebr_0065, Trebr_2434.
(4) Adenosine => Inosine. Adenosine + H2O <=> Inosine + Ammonia (R01560, EC 3.5.4.4). Catalysed by purine-nucleoside/S-methyl-5'-thioadenosine phosphorylase / adenosine deaminase: Trebr_0896.
(5) Inosine <=> Hypoxanthine. Inosine + Orthophosphate <=> Hypoxanthine + alpha-D-Ribose 1-phosphate (R01863, EC 2.4.2.1). Catalysed by purine-nucleoside phosphorylase: Trebr_1892, Trebr_1990; purine-nucleoside/S-methyl-5'-thioadenosine phosphorylase / adenosine deaminase: Trebr_0896.
(6) Hypoxanthine => Xanthine. Reaction R01768 or R01769.
(7) Xanthine => Urate. Reaction R02103 or R02107.

[Reaction sequence 6 (genes listed for only part of it)]
(1) UMP <=> UDP. ATP + UMP <=> ADP + UDP (R00158, EC 2.7.4.22). Catalysed by uridylate kinase: Trebr_1466.
(2) UDP <=> UTP. ATP + UDP <=> ADP + UTP (R00156, EC 2.7.4.6). Catalysed by nucleoside-diphosphate kinase: Trebr_1077.
(3) UTP => CTP. Reaction R00571 or R00573.
(4) CTP <=> CDP. ATP + CDP <=> ADP + CTP (R00570, EC 2.7.4.6). Catalysed by nucleoside-diphosphate kinase: Trebr_1077.

[Reaction sequence 7 (genes listed for only part of it)]
(1) GMP => Guanosine. GMP + H2O <=> Guanosine + Orthophosphate (R01227, EC 3.1.3.5). Catalysed by 5'/3'-nucleotidase: Trebr_1203; 5'-nucleotidase / UDP-sugar diphosphatase: Trebr_0065, Trebr_2434.
(2) Guanosine <=> Guanine. Guanosine + Orthophosphate <=> Guanine + alpha-D-Ribose 1-phosphate (R02147, EC 2.4.2.1). Catalysed by purine-nucleoside phosphorylase: Trebr_1892, Trebr_1990; purine-nucleoside/S-methyl-5'-thioadenosine phosphorylase / adenosine deaminase: Trebr_0896.
(3) Guanine => Xanthine. Reaction R01676.
(4) Xanthine => Urate. Reaction R02103 or R02107.

[Further reactions]
- Adenine <=> AMP. AMP + Diphosphate <=> Adenine + 5-Phospho-alpha-D-ribose 1-diphosphate (R00190, EC 2.4.2.7). Catalysed by adenine phosphoribosyltransferase: Trebr_0840.
- Adenine => Hypoxanthine. Adenine + H2O <=> Hypoxanthine + Ammonia (R01244, EC 3.5.4.2). Catalysed by adenine deaminase: Trebr_0529.
- dGTP => Deoxyguanosine. dGTP + H2O <=> Deoxyguanosine + Triphosphate (R01856, EC 3.1.5.1). Catalysed by dGTPase: Trebr_0502.
- dGMP => Deoxyguanosine. dGMP + H2O <=> Deoxyguanosine + Orthophosphate (R01968, EC 3.1.3.5). Catalysed by 5'/3'-nucleotidase: Trebr_1203; 5'-nucleotidase / UDP-sugar diphosphatase: Trebr_0065, Trebr_2434.
- Deoxyguanosine <=> Guanine. Deoxyguanosine + Orthophosphate <=> Guanine + 2-Deoxy-D-ribose 1-phosphate (R01969, EC 2.4.2.1). Catalysed by purine-nucleoside phosphorylase: Trebr_1892, Trebr_1990.
- UMP => Uridine. UMP + H2O <=> Uridine + Orthophosphate (R00963, EC 3.1.3.5). Catalysed by 5'/3'-nucleotidase: Trebr_1203; 5'-nucleotidase / UDP-sugar diphosphatase: Trebr_0065, Trebr_2434.
- CMP => Cytidine. CMP + H2O <=> Cytidine + Orthophosphate (R00511, EC 3.1.3.5). Catalysed by 5'/3'-nucleotidase: Trebr_1203; 5'-nucleotidase / UDP-sugar diphosphatase: Trebr_0065, Trebr_2434.
- dCMP => dUMP. dCMP + H2O <=> dUMP + Ammonia (R01663, EC 3.5.4.12). Catalysed by dCMP deaminase: Trebr_1344.
- dUMP => Deoxyuridine. dUMP + H2O <=> Deoxyuridine + Orthophosphate (R02102, EC 3.1.3.5). Catalysed by 5'/3'-nucleotidase: Trebr_1203; 5'-nucleotidase / UDP-sugar diphosphatase: Trebr_0065, Trebr_2434.
- dCMP => Deoxycytidine. dCMP + H2O <=> Deoxycytidine + Orthophosphate (R01664, EC 3.1.3.5). Catalysed by 5'/3'-nucleotidase: Trebr_1203; 5'-nucleotidase / UDP-sugar diphosphatase: Trebr_0065, Trebr_2434.
- dTMP => Thymidine. dTMP + H2O <=> Thymidine + Orthophosphate (R01569, EC 3.1.3.5). Catalysed by 5'/3'-nucleotidase: Trebr_1203; 5'-nucleotidase / UDP-sugar diphosphatase: Trebr_0065, Trebr_2434.
- Adenosine <=> Adenine. Adenosine + Orthophosphate <=> Adenine + alpha-D-Ribose 1-phosphate (R01561, EC 2.4.2.1). Catalysed by purine-nucleoside phosphorylase: Trebr_1892, Trebr_1990; purine-nucleoside/S-methyl-5'-thioadenosine phosphorylase / adenosine deaminase: Trebr_0896.
- Xanthosine 5'-phosphate => Xanthosine. Xanthosine 5'-phosphate + H2O <=> Xanthosine + Orthophosphate (R02719, EC 3.1.3.5). Catalysed by 5'/3'-nucleotidase: Trebr_1203; 5'-nucleotidase / UDP-sugar diphosphatase: Trebr_0065, Trebr_2434.
- Xanthosine <=> Xanthine. Xanthosine + Orthophosphate <=> Xanthine + alpha-D-Ribose 1-phosphate (R02297, EC 2.4.2.1). Catalysed by purine-nucleoside phosphorylase: Trebr_1892, Trebr_1990.
- ATP => dATP. ATP + Formate <=> dATP + CO2 + H2O (R11634, EC 1.1.98.6). Catalysed by ribonucleoside-triphosphate reductase (formate): Trebr_1196.
- GTP => dGTP. GTP + Formate <=> dGTP + CO2 + H2O (R11633, EC 1.1.98.6). Catalysed by ribonucleoside-triphosphate reductase (formate): Trebr_1196.
- UTP => dUTP. UTP + Formate <=> dUTP + CO2 + H2O (R11635, EC 1.1.98.6). Catalysed by ribonucleoside-triphosphate reductase (formate): Trebr_1196.
- CTP => dCTP. CTP + Formate <=> dCTP + CO2 + H2O (R11636, EC 1.1.98.6). Catalysed by ribonucleoside-triphosphate reductase (formate): Trebr_1196.
- XTP => Xanthosine 5'-phosphate. XTP + H2O <=> Xanthosine 5'-phosphate + Diphosphate (R02720, EC 3.6.1.66). Catalysed by XTP/dITP diphosphohydrolase: Trebr_1542.
- dIDP <=> dITP. ATP + dIDP <=> ADP + dITP (R03530, EC 2.7.4.6). Catalysed by nucleoside-diphosphate kinase: Trebr_1077.
- dITP => 2'-Deoxyinosine 5'-phosphate. dITP + H2O <=> 2'-Deoxyinosine 5'-phosphate + Diphosphate (R03531, EC 3.6.1.66). Catalysed by XTP/dITP diphosphohydrolase: Trebr_1542.
- 2'-Deoxyinosine 5'-phosphate => Deoxyinosine. 2'-Deoxyinosine 5'-phosphate + H2O <=> Deoxyinosine + Orthophosphate (R12958, EC 3.1.3.5). Catalysed by 5'/3'-nucleotidase: Trebr_1203; 5'-nucleotidase / UDP-sugar diphosphatase: Trebr_0065, Trebr_2434.
- Deoxyinosine <=> Hypoxanthine. Deoxyinosine + Orthophosphate <=> Hypoxanthine + 2-Deoxy-D-ribose 1-phosphate (R02748, EC 2.4.2.1). Catalysed by purine-nucleoside phosphorylase: Trebr_1892, Trebr_1990.
- IDP <=> ITP. ATP + IDP <=> ADP + ITP (R00722, EC 2.7.4.6). Catalysed by nucleoside-diphosphate kinase: Trebr_1077.
- dAMP <=> dADP. ATP + dAMP <=> ADP + dADP (R01547, EC 2.7.4.3). Catalysed by adenylate kinase: Trebr_0729.
- dAMP => Deoxyadenosine. dAMP + H2O <=> Deoxyadenosine + Orthophosphate (R02088, EC 3.1.3.5). Catalysed by 5'/3'-nucleotidase: Trebr_1203; 5'-nucleotidase / UDP-sugar diphosphatase: Trebr_0065, Trebr_2434.
- Deoxyadenosine <=> Adenine. Deoxyadenosine + Orthophosphate <=> Adenine + 2-Deoxy-D-ribose 1-phosphate (R02557, EC 2.4.2.1). Catalysed by purine-nucleoside phosphorylase: Trebr_1892, Trebr_1990.

Name of this pathway: Nucleotide metabolism - Treponema brennaborense
KEGG pathway tbe01232
Class: Pathway map

[Modules complete in this genome]
- Adenine ribonucleotide biosynthesis, IMP => ADP,ATP (M00049)
- Deoxyribonucleotide biosynthesis, ADP/GDP/CDP/UDP => dATP/dGTP/dCTP/dUTP (M00053)
- Pyrimidine deoxyribonucleotide biosynthesis, UDP => dTTP (M00938)
